Butanoate metabolism in Staphylococcus epidermidis VCU041
Subsystem of AGORA2 Staphylococcus epidermidis VCU041, a genome-scale metabolic model of Staphylococcus epidermidis VCU041, version 2.01. It holds 5 reactions and 8 genes.

1. acetolactate decarboxylase, EC 4.1.1.5
   (S)-2-Acetolactate + proton → (R)-Acetoin + Carbon dioxide  (cytosol)
   Genes: budA or SEVCU041_RS06570

2. acetoin dehydrogenase complex, EC 2.3.1.190
   (R)-Acetoin + Coenzyme A + Nicotinamide adenine dinucleotide ⇌ Acetaldehyde + Acetyl-CoA + proton + Nicotinamide adenine dinucleotide - reduced  (cytosol)
   Genes: unknown gene and SEVCU041_RS06170 and SEVCU041_RS06160 and SEVCU041_RS06165

3. R R butanediol dehydrogenase, EC 1.1.1.4
   R R 2 3 Butanediol + Nicotinamide adenine dinucleotide ⇌ (R)-Acetoin + proton + Nicotinamide adenine dinucleotide - reduced  (cytosol)
   Genes: SEVCU041_RS04080

4. acyl-CoA dehydrogenase (butanoyl-CoA), EC 1.3.8.1
   crotonoyl-CoA(4-) + proton + Nicotinamide adenine dinucleotide - reduced ⇌ Butanoyl-CoA + Nicotinamide adenine dinucleotide  (cytosol)
   Genes: SEVCU041_RS00295

5. (S,S)-Butane-2,3-diol:NAD+ oxidoreductase, EC 1.1.1.76
   (S,S)-2,3-Butanediol + Nicotinamide adenine dinucleotide ⇌ (S)-Acetoin + proton + Nicotinamide adenine dinucleotide - reduced  (cytosol)
   Genes: SEVCU041_RS05925